Retinol metabolism in Eubacterium ramulus ATCC 29099
Subsystem of Eubacterium_ramulus_ATCC_29099_SEED_model (Waschina/gapseqEval), a genome-scale metabolic model of Eubacterium ramulus ATCC 29099. It holds 3 reactions and 1 gene.
The model file names no subsystems; reactions are grouped by the subsystem or pathway that their identifiers have in BiGG, VMH, KEGG or MetaCyc, so a group may be only a fragment of its pathway.

1. Palmitoyl-CoA:retinol O-acyltransferase (rxn01701_c0), EC 2.3.1.76
   Palmitoyl-CoA + Retinol <=> CoA + Retinol palmitate  (cytosol_0)
   Genes: fig|1256908.6.peg.1052

2. Acyl-CoA:retinol O-acyltransferase (rxn06160_c0), EC 2.3.1.76
   Retinol + Acyl-CoA <=> CoA + H+ + Retinyl ester  (cytosol_0)
   Genes: fig|1256908.6.peg.1052

3. Palmitoyl-CoA:retinol O-acyltransferase (rxn11892_c0), EC 2.3.1.76
   Palmitoyl-CoA + 11-cis-Retinol <=> CoA + 11-cis-Retinyl palmitate  (cytosol_0)
   Genes: fig|1256908.6.peg.1052